One subsystem of filtered-Reactions.tbl (DriesClose/Validation-PaRMMoSaHN), a genome-scale metabolic model of an organism or community that the file does not name: 23 reactions and 9 genes.

reaction | equation | compartment | EC | gene rule | PMID
2-phospho-D-glycerate hydro-lyase (phosphoenolpyruvate-forming) | 2-Phospho-D-glycerate <-> H2O + Phosphoenolpyruvate | cytosol | 4.2.1.11 | OCPOBL_03835 | -
ATP:pyruvate 2-O-phosphotransferase | H+ + ADP + Phosphoenolpyruvate -> Pyruvate + ATP | cytosol | 2.7.1.40 | OCPOBL_28815 | -
GTP:pyruvate 2-O-phosphotransferase | H+ + Phosphoenolpyruvate + GDP -> Pyruvate + GTP | cytosol | 2.7.1.40 | OCPOBL_28815 | -
CTP:pyruvate 2-O-phosphotransferase | H+ + Phosphoenolpyruvate + CDP -> Pyruvate + CTP | cytosol | 2.7.1.40 | OCPOBL_28815 | -
UTP:pyruvate 2-O-phosphotransferase | H+ + UDP + Phosphoenolpyruvate -> Pyruvate + UTP | cytosol | 2.7.1.40 | OCPOBL_28815 | -
ITP:pyruvate 2-O-phosphotransferase | H+ + Phosphoenolpyruvate + IDP -> Pyruvate + ITP | cytosol | 2.7.1.40 | OCPOBL_28815 | -
dATP:pyruvate 2-O-phosphotransferase | H+ + Phosphoenolpyruvate + dADP -> Pyruvate + dATP | cytosol | 2.7.1.40 | OCPOBL_28815 | -
dGTP:pyruvate 2-O-phosphotransferase | H+ + Phosphoenolpyruvate + dGDP -> Pyruvate + dGTP | cytosol | 2.7.1.40 | OCPOBL_28815 | -
NTP:pyruvate O2-phosphotransferase | H+ + Phosphoenolpyruvate + NDP -> Pyruvate + NTP | cytosol | 2.7.1.40 | OCPOBL_28815 | -
ATP:D-fructose 1-phosphotransferase | ATP + D-Fructose -> H+ + ADP + D-fructose-1-phosphate | cytosol | 2.7.1.3 | - | -
D-Fructose 1-phosphate D-glyceraldehyde-3-phosphate-lyase | D-fructose-1-phosphate <-> Glycerone-phosphate + D-Glyceraldehyde | cytosol | 4.1.2.13, 4.1.2.7 | OCPOBL_11125 | -
D-glyceraldehyde-3-phosphate aldose-ketose-isomerase | Glyceraldehyde3-phosphate <-> Glycerone-phosphate | cytosol | 5.3.1.1 | OCPOBL_03765 | -
D-fructose-1,6-bisphosphate D-glyceraldehyde-3-phosphate-lyase (glycerone-phosphate-forming) | D-fructose-1,6-bisphosphate <-> Glycerone-phosphate + Glyceraldehyde3-phosphate | cytosol | 4.1.2.13, 4.1.2.7 | OCPOBL_11125 | -
Sedoheptulose 1,7-bisphosphate D-glyceraldehyde-3-phosphate-lyase | Sedoheptulose 1,7-bisphosphate <-> Glycerone-phosphate + D-Erythrose4-phosphate | cytosol | 4.1.2.13, 4.1.2.7 | OCPOBL_11125 | -
beta-D-fructose-1,6-bisphosphate D-glyceraldehyde-3-phosphate-lyase (glycerone-phosphate-forming) | 1,6-di-O-phosphonato-beta-D-fructofuranose <-> Glycerone-phosphate + Glyceraldehyde3-phosphate | cytosol | 4.1.2.13, 4.1.2.7 | OCPOBL_11125 | -
D-Glyceraldehyde-3-phosphate:NAD+ oxidoreductase(phosphorylating) | Phosphate + NAD + Glyceraldehyde3-phosphate <-> H+ + NADH + 1,3-Bisphospho-D-glycerate | cytosol | 1.2.1.12 | OCPOBL_03755 | -
ATP:3-phospho-D-glycerate 1-phosphotransferase | ATP + 3-Phosphoglycerate <-> ADP + 1,3-Bisphospho-D-glycerate | cytosol | 2.7.2.3 | OCPOBL_03760 | -
ATP:D-glyceraldehyde 3-phosphotransferase | ATP + D-Glyceraldehyde -> H+ + ADP + Glyceraldehyde3-phosphate | cytosol | 2.7.1.28 | OCPOBL_19030 | -
2,3-bisphospho-D-glycerate 2-phosphohydrolase | H2O + DPG -> 2 H+ + Phosphate + 3-Phosphoglycerate | cytosol | 5.4.2.11, 3.1.3.13 | OCPOBL_15555 | -
2-Phospho-D-glycerate 2,3-phosphomutase | 2-Phospho-D-glycerate <-> 3-Phosphoglycerate | cytosol | 5.4.2.12 | OCPOBL_03795 or OCPOBL_15555 | -
ATP:sedoheptulose 1-phosphotransferase | ATP + Volemulose -> ADP + Sedoheptulose 1-phosphate | cytosol | 2.7.1.3 | - | -
3-Phospho-D-erythronate hydro-lyase | 3-Phospho-D-erythronate <-> H2O + Phosphoenol-4-deoxy-3-tetrulosonate | cytosol | 4.2.1.11 | OCPOBL_03835 | -
ATP:sedoheptulose 1-phosphotransferase | ATP + beta-D-Sedoheptulose -> ADP + Sedoheptulose 1-phosphate | cytosol | 2.7.1.3 | - | -

Genes: OCPOBL_28815, OCPOBL_03835, OCPOBL_03765, OCPOBL_19030, OCPOBL_03755, OCPOBL_11125, OCPOBL_03760, OCPOBL_15555, OCPOBL_03795

Subsystem: PWY-8404